blankName (saracardoso/Metabolic_Models): Pyruvate metabolism
Organism: Homo sapiens
33 reactions and 47 genes.

1. MAR01568, EC 1.2.1.4, 1.2.1.5
   acetaldehyde + H2O + NAD+ -> acetate + 2 H+ + NADH  (cytosol)
   Genes: ALDH3B1 or ALDH3A1 or ALDH3B2 or ALDH1A3
   Evidence: PMID 11790142, 2060039, 2549038, 4387261, 8155713, 8328987
   Rhea 25295, 25294; KEGG R00710; MetaNetX MNXR95749 Closed in the default model.

2. MAR04087, EC 1.1.1.38, 1.1.1.39
   malate + NAD+ -> CO2 + NADH + pyruvate  (mitochondria)
   Genes: ME2 or ME3
   Evidence: PMID 15989682, 16171388, 4407365, 4778267, 7757881, 8106447
   KEGG R00214; MetaNetX MNXR101446

3. MAR04143, EC 6.4.1.1
   ATP + HCO3- + pyruvate -> ADP + H+ + OAA + Pi  (mitochondria)
   Genes: PC
   Evidence: PMID 12437512, 7918683
   Rhea 20845, 20844; KEGG R00344; MetaNetX MNXR102391 Closed in the default model.

4. MAR04103, EC 4.1.1.32
   GTP + OAA -> CO2 + GDP + PEP  (mitochondria)
   Genes: PCK2
   Evidence: PMID 11851336, 14505680, 728402, 8325643, 8645161
   Rhea 10389, 10388; KEGG R00431; MetaNetX MNXR102487 Closed in the default model.

5. MAR04280, EC 1.1.1.27
   H+ + NADH + pyruvate -> L-lactate + NAD+  (mitochondria)
   Genes: LDHB or LDHA or UEVLD or LDHC or LDHAL6A or LDHAL6B
   Evidence: PMID 12042361, 17045662, 7449128, 9927705, 18253497
   KEGG R00703; MetaNetX MNXR101040 Closed in the default model.

6. MAR04089, EC 1.1.1.38, 1.1.1.40
   malate + NADP+ -> CO2 + NADPH + pyruvate  (cytosol)
   Genes: RWDD2A or ME1
   Evidence: PMID 15989682, 16171388, 1935931, 4407365, 4778267, 7757881, 8106447
   KEGG R00216; MetaNetX MNXR101443 Closed in the default model.

7. MAR08512, EC 1.1.2.4
   D-lactate + NAD+ <-> H+ + NADH + pyruvate  (cytosol)
   Genes: LDHD
   KEGG R00704; MetaNetX MNXR101037

8. MAR04091, EC 1.1.1.38, 1.1.1.40
   malate + NADP+ -> CO2 + NADPH + pyruvate  (mitochondria)
   Genes: ME2 or ME3
   Evidence: PMID 15989682, 16171388, 1935931, 4407365, 4778267, 7757881, 8106447
   KEGG R00216; MetaNetX MNXR101443

9. MAR04093, EC 3.1.2.1
   acetyl-CoA + H2O -> acetate + CoA + H+  (cytosol)
   Genes: ACOT12
   Evidence: PMID 11322891, 12545200, 16951743, 34392, 6151837, 7696329
   Rhea 20290, 20289; KEGG R00227; MetaNetX MNXR95363 Closed in the default model.

10. MAR04095, EC 3.1.2.1
   acetyl-CoA + H2O -> acetate + CoA + H+  (mitochondria)
   Genes: ACOT12
   Evidence: PMID 11322891, 12545200, 16951743, 34392, 6151837, 7696329
   Rhea 20290, 20289; KEGG R00227; MetaNetX MNXR95363 Closed in the default model.

11. MAR04101, EC 4.1.1.32
   GTP + OAA -> CO2 + GDP + PEP  (cytosol)
   Genes: PCK1
   Evidence: PMID 11851336, 14505680, 728402, 8325643, 8645161
   Rhea 10389, 10388; KEGG R00431; MetaNetX MNXR102487 Closed in the default model.

12. MAR04193, EC 2.7.1.40
   CDP + H+ + PEP -> CTP + pyruvate  (cytosol)
   Genes: PKM or PKLR
   Evidence: PMID 1009117, 7154942
   Rhea 56954, 56952; KEGG R00572; MetaNetX MNXR103373

13. MAR08498
   acetone + H+ + NADPH + O2 -> H2O + hydroxyacetone + NADP+  (cytosol)
   Genes: CYP2E1
   MetaNetX MNXR95423 Closed in the default model.

14. MAR08499
   H+ + hydroxyacetone + NADPH + O2 -> 2 H2O + methylglyoxal + NADP+  (cytosol)
   Genes: CYP2E1
   MetaNetX MNXR95422 Closed in the default model.

15. MAR03853, EC 4.4.1.5
   GSH + methylglyoxal -> (R)-S-lactoylglutathione  (cytosol)
   Genes: GLO1 or GLOD4
   Rhea 19071, 19069; KEGG R02530; MetaNetX MNXR100355

16. MAR03857, EC 3.1.2.6
   (R)-S-lactoylglutathione + H2O -> D-lactate + GSH + H+  (cytosol)
   Genes: HAGH or HAGHL
   KEGG R01736; MetaNetX MNXR100353

17. MAR03859, EC 1.1.2.4
   D-lactate [cytosol] + 2 ferricytochrome C [mitochondria] -> 2 ferrocytochrome C [mitochondria] + 2 H+ [cytosol] + pyruvate [cytosol]
   Genes: LDHD or CYB5D1
   KEGG R00197; MetaNetX MNXR106428 Closed in the default model.

18. MAR08502, EC 1.1.1.1
   (R)-S-lactoylglutathione + H+ + NADH -> D-lactaldehyde + GSH + NAD+  (cytosol)
   Genes: ADHFE1 or ADH6 or ADH1A or ADH7 or ADH1B or ADH5 or ADH4 or ADH1C
   KEGG R03082; MetaNetX MNXR101009 Closed in the default model.

19. MAR08504, EC 1.2.1.3
   D-lactaldehyde + H2O + NAD+ -> D-lactate + 2 H+ + NADH  (cytosol)
   Genes: ALDH3A2 or ALDH2 or ALDH1B1 or ALDH9A1 or ALDH7A1
   KEGG R01735; MetaNetX MNXR101019 Closed in the default model.

20. MAR08509, EC 1.1.1.21, 1.1.1.2
   D-lactaldehyde + H+ + NADPH -> NADP+ + propane-1,2-diol  (cytosol)
   Genes: AKR7A2 or AKR1B1 or AKR1A1
   MetaNetX MNXR103108

21. MAR08507
   NAD+ + propane-1,2-diol -> D-lactaldehyde + H+ + NADH  (cytosol)
   Genes: ADHFE1 or ADH6 or PTGR3 or ADH1A or ADH7 or ADH1B or ADH5 or ADH4 or ADH1C
   MetaNetX MNXR95713 Closed in the default model.

22. MAR08508
   NAD+ + propane-1,2-diol -> H+ + lactaldehyde + NADH  (cytosol)
   Genes: ADHFE1 or ADH6 or PTGR3 or ADH1A or ADH7 or ADH1B or ADH5 or ADH4 or ADH1C
   MetaNetX MNXR95714 Closed in the default model.

23. MAR03855, EC 1.1.1.21
   H+ + lactaldehyde + NADPH -> NADP+ + propane-1,2-diol  (cytosol)
   Genes: AKR1B1 or AKR1B10
   KEGG R02577; MetaNetX MNXR107414 Closed in the default model.

24. MAR08503, EC 1.2.1.4, 1.2.1.5
   H2O + lactaldehyde + NAD+ -> 2 H+ + L-lactate + NADH  (cytosol)
   Genes: ALDH3B1 or ALDH3A2 or ALDH3A1 or ALDH3B2 or ALDH9A1 or ALDH7A1 or ALDH1A3
   MetaNetX MNXR101018 Closed in the default model.

25. MAR08514, EC 1.1.2.4
   2 ferricytochrome C [mitochondria] + L-lactate [cytosol] -> 2 ferrocytochrome C [mitochondria] + 2 H+ [cytosol] + pyruvate [cytosol]
   Genes: LDHD or CYB5D1
   KEGG R00196 Closed in the default model.

26. MAR03854, EC 1.1.1.21
   H+ + methylglyoxal + NADH -> lactaldehyde + NAD+  (cytosol)
   Genes: AKR1B1 or AKR1B10
   KEGG R02531; MetaNetX MNXR95715 Closed in the default model.

27. MAR08497, EC 1.1.1.21, 1.1.1.2
   H+ + methylglyoxal + NADPH -> hydroxyacetone + NADP+  (cytosol)
   Genes: AKR7A2 or AKR1B1 or AKR1A1
   Rhea 27988, 27986; KEGG R02528; MetaNetX MNXR95788

28. MAR08500, EC 1.1.1.21, 1.1.1.2
   H+ + hydroxyacetone + NADPH -> NADP+ + propane-1,2-diol  (cytosol)
   Genes: AKR7A2 or AKR1B1 or AKR1A1
   MetaNetX MNXR95789

29. MAR08501, EC 1.1.1.79, 1.1.1.81
   H+ + methylglyoxal + NADPH -> D-lactaldehyde + NADP+  (cytosol)
   Genes: GRHPR
   MetaNetX MNXR101007

30. MAR08506, EC 1.2.1.3
   H2O + lactaldehyde + NAD+ -> 2 H+ + L-lactate + NADH  (mitochondria)
   Genes: ALDH3A2 or ALDH2 or ALDH1B1 or ALDH9A1 or ALDH7A1
   MetaNetX MNXR101018 Closed in the default model.

31. MAR08511, EC 3.1.2.6
   (R)-S-lactoylglutathione + H2O -> D-lactate + GSH + H+  (mitochondria)
   Genes: HAGH or HAGHL
   KEGG R01736; MetaNetX MNXR100353 Closed in the default model.

32. MAR08516
   DHAP -> methylglyoxal + Pi  (cytosol)
   Genes: AUH
   Rhea 17938, 17937; KEGG R01016; MetaNetX MNXR101551 Closed in the default model.

33. MAR08517, EC 4.2.3.3
   GAP -> methylglyoxal + Pi  (cytosol)
   KEGG R01016; MetaNetX MNXR101551, MNXR101552 Closed in the default model.

Genes: ALDH3B1, ALDH3A1, ALDH3B2, ALDH1A3, GLO1, GLOD4, AKR1B1, AKR1B10, HAGH, HAGHL, LDHD, CYB5D1, ME2, ME3, RWDD2A, ME1, ACOT12, PCK1, PCK2, PC, PKM, PKLR, AKR7A2, AKR1A1, CYP2E1, GRHPR, ADHFE1, ADH6, ADH1A, ADH7, ADH1B, ADH5, ADH4, ADH1C, ALDH3A2, ALDH9A1, ALDH7A1, ALDH2, ALDH1B1, PTGR3, AUH, LDHB, LDHA, UEVLD, LDHC, LDHAL6A, LDHAL6B